One subsystem of Path2Models BMID000000141405, a genome-scale metabolic model of Acinetobacter baumannii (strain AYE): 2 reactions and 6 genes.
The model assigns no subsystems; reactions are grouped by the KEGG pathway of their KEGG reaction, so a group may be only a fragment of its pathway. Arrows are two-way because the pipeline did not curate directions.

- H(+) + D-alanyl-D-alanine + ADP + phosphate <-> 2 D-alanine zwitterion + ATP in the intracellular. D-alanine:D-alanine ligase (ADP-forming) (EC 6.3.2.4), encoded by ABAYE0150 or MetaCyc_GJXF_149_MONOMER. KEGG R01150.
- D-alanine zwitterion <-> L-alanine zwitterion in the intracellular. alanine racemase (EC 5.1.1.1), encoded by ABAYE1380 or ABAYE3773 or MetaCyc_GJXF_1351_MONOMER or MetaCyc_GJXF_3637_MONOMER. KEGG R00401.

Subsystem: D-Alanine metabolism